modelSCE_Hemoglobin (edkerk/pcSecYeastSpecies): Reactions with no subsystem (part 28 of 121)
Organism: Saccharomyces cerevisiae S288C
21256 reactions and 874 genes.

5672. YDR038C cycle accumulation sec acc kar2p complex
   270 H2O + 270 ATP + YDR038C_misf2 -> 270 H+ + 270 phosphate + 270 ADP + YDR038C_misfolding_acc  (endoplasmic reticulum)

5673. YDR038C ERAD sec Dsk2p Rad23p Uba1p complex
   YDR038C_misf_G6 -> YDR038C_misfolding  (cytoplasm)

5674. YDR038C_degradation_misfolding_c
   YDR038C_misfolding -> YDR038C_subunit  (cytoplasm)

5675. r_YDR038C_subunit_degradation
   1418 H2O + 1418 ATP + YDR038C_subunit -> 1418 H+ + 1418 phosphate + 61 L-glutamate + 30 L-methionine + 80 L-alanine + 28 L-glutamine + 1418 ADP + 70 L-aspartate + 72 L-glycine + 41 L-arginine + 60 L-asparagine + 94 L-serine + 16 L-cysteine + 20 L-histidine + 81 L-isoleucine + 37 L-proline + 69 L-threonine + 16 L-tryptophan + 25 L-tyrosine + 90 L-leucine + 63 L-lysine + 52 L-phenylalanine + 87 L-valine  (cytoplasm)

5676. YDR038C_COPII_TransM_ERGL1B_sec_Sec12p_Sar1p_Sec23p_Sec24p_Bet1p_Bos1p_complex Pre budding complex forming for soluble proteins
   H2O + GTP + YDR038C -> H+ + phosphate + GDP + YDR038C_COP_coated  (endoplasmic reticulum)

5677. YDR038C Mature
   YDR038C -> YDR038C_mature  (Golgi)

5678. YDR039C ERAD misfold sec Kar2p complex
   27 H2O + 27 ATP + YDR039C -> 27 H+ + 27 phosphate + 27 ADP + YDR039C_misf  (endoplasmic reticulum)

5679. YDR039C_ERAD2B
   YDR039C_misf -> YDR039C_misf_G1  (endoplasmic reticulum)

5680. YDR039C_ER no real function3
   YDR039C_misf_G1 -> YDR039C_misf_G2  (endoplasmic reticulum)

5681. YDR039C_ER no real function4
   YDR039C_misf_G2 -> YDR039C_misf_G3  (endoplasmic reticulum)

5682. YDR039C_GPImisfoldII
   YDR039C_misf_G3 -> YDR039C_misf_G4  (endoplasmic reticulum)

5683. YDR039C_Survaliancecplx formation of misfoled protein_Yos9p_Hrd3p_Hrd1p_Usa1p_Der1p
   YDR039C_misf_G4 -> YDR039C_misf_G5  (endoplasmic reticulum)

5684. YDR039C_cycle_accumulation
   YDR039C_misf -> YDR039C_misf2  (endoplasmic reticulum)

5685. YDR039C cycle accumulation sec acc kar2p complex
   270 H2O + 270 ATP + YDR039C_misf2 -> 270 H+ + 270 phosphate + 270 ADP + YDR039C_misfolding_acc  (endoplasmic reticulum)

5686. YDR039C ERAD sec Dsk2p Rad23p Uba1p complex
   YDR039C_misf_G6 -> YDR039C_misfolding  (cytoplasm)

5687. YDR039C_degradation_misfolding_c
   YDR039C_misfolding -> YDR039C_subunit  (cytoplasm)

5688. r_YDR039C_subunit_degradation
   1418 H2O + 1418 ATP + YDR039C_subunit -> 1418 H+ + 1418 phosphate + 61 L-glutamate + 30 L-methionine + 80 L-alanine + 28 L-glutamine + 1418 ADP + 70 L-aspartate + 73 L-glycine + 41 L-arginine + 61 L-asparagine + 90 L-serine + 16 L-cysteine + 20 L-histidine + 82 L-isoleucine + 38 L-proline + 70 L-threonine + 16 L-tryptophan + 25 L-tyrosine + 89 L-leucine + 63 L-lysine + 52 L-phenylalanine + 87 L-valine  (cytoplasm)

5689. YDR039C_COPII_TransM_ERGL1B_sec_Sec12p_Sar1p_Sec23p_Sec24p_Bet1p_Bos1p_complex Pre budding complex forming for soluble proteins
   H2O + GTP + YDR039C -> H+ + phosphate + GDP + YDR039C_COP_coated  (endoplasmic reticulum)

5690. YDR039C Mature
   YDR039C -> YDR039C_mature  (Golgi)

5691. YDR040C ERAD misfold sec Kar2p complex
   27 H2O + 27 ATP + YDR040C -> 27 H+ + 27 phosphate + 27 ADP + YDR040C_misf  (endoplasmic reticulum)

5692. YDR040C_ERAD2B
   YDR040C_misf -> YDR040C_misf_G1  (endoplasmic reticulum)

5693. YDR040C_ER no real function3
   YDR040C_misf_G1 -> YDR040C_misf_G2  (endoplasmic reticulum)

5694. YDR040C_ER no real function4
   YDR040C_misf_G2 -> YDR040C_misf_G3  (endoplasmic reticulum)

5695. YDR040C_GPImisfoldII
   YDR040C_misf_G3 -> YDR040C_misf_G4  (endoplasmic reticulum)

5696. YDR040C_Survaliancecplx formation of misfoled protein_Yos9p_Hrd3p_Hrd1p_Usa1p_Der1p
   YDR040C_misf_G4 -> YDR040C_misf_G5  (endoplasmic reticulum)

5697. YDR040C_cycle_accumulation
   YDR040C_misf -> YDR040C_misf2  (endoplasmic reticulum)

5698. YDR040C cycle accumulation sec acc kar2p complex
   270 H2O + 270 ATP + YDR040C_misf2 -> 270 H+ + 270 phosphate + 270 ADP + YDR040C_misfolding_acc  (endoplasmic reticulum)

5699. YDR040C ERAD sec Dsk2p Rad23p Uba1p complex
   YDR040C_misf_G6 -> YDR040C_misfolding  (cytoplasm)

5700. YDR040C_degradation_misfolding_c
   YDR040C_misfolding -> YDR040C_subunit  (cytoplasm)

5701. r_YDR040C_subunit_degradation
   1418 H2O + 1418 ATP + YDR040C_subunit -> 1418 H+ + 1418 phosphate + 60 L-glutamate + 31 L-methionine + 79 L-alanine + 28 L-glutamine + 1418 ADP + 70 L-aspartate + 74 L-glycine + 39 L-arginine + 61 L-asparagine + 88 L-serine + 16 L-cysteine + 22 L-histidine + 83 L-isoleucine + 38 L-proline + 72 L-threonine + 16 L-tryptophan + 25 L-tyrosine + 89 L-leucine + 63 L-lysine + 53 L-phenylalanine + 85 L-valine  (cytoplasm)

5702. YDR040C_COPII_TransM_ERGL1B_sec_Sec12p_Sar1p_Sec23p_Sec24p_Bet1p_Bos1p_complex Pre budding complex forming for soluble proteins
   H2O + GTP + YDR040C -> H+ + phosphate + GDP + YDR040C_COP_coated  (endoplasmic reticulum)

5703. YDR040C Mature
   YDR040C -> YDR040C_mature  (Golgi)

5704. YDR044W_DSB_PDI_BIP_NEFS_complex Formation of folding complex with Kar2ATP and disulfide bond formation
   8.225 H2O + 8.225 ATP + YDR044W -> 8.225 H+ + 8.225 phosphate + 8.225 ADP + YDR044W_Kar2ATPcplx  (endoplasmic reticulum)

5705. YDR044W DSB ERAD sec Dsk2p Rad23p Uba1p complex
   YDR044W_DSB_misf_G6 -> YDR044W_misfolding  (cytoplasm)

5706. YDR044W_degradation_misfolding_c
   YDR044W_misfolding -> YDR044W_subunit  (cytoplasm)

5707. r_YDR044W_subunit_degradation
   426 H2O + 426 ATP + YDR044W_subunit -> 426 H+ + 426 phosphate + 21 L-glutamate + 9 L-methionine + 18 L-alanine + 16 L-glutamine + 426 ADP + 23 L-aspartate + 26 L-glycine + 21 L-arginine + 9 L-asparagine + 13 L-serine + 3 L-cysteine + 12 L-histidine + 14 L-isoleucine + 22 L-proline + 24 L-threonine + 8 L-tryptophan + 14 L-tyrosine + 25 L-leucine + 19 L-lysine + 15 L-phenylalanine + 17 L-valine  (cytoplasm)

5708. YDR044W_DSB Mature
   YDR044W_DSB -> YDR044W_DSB_mature  (Golgi)

5709. YDR046C ERAD misfold sec Kar2p complex
   15 H2O + 15 ATP + YDR046C -> 15 H+ + 15 phosphate + 15 ADP + YDR046C_misf  (endoplasmic reticulum)

5710. YDR046C_ERAD2B
   YDR046C_misf -> YDR046C_misf_G1  (endoplasmic reticulum)

5711. YDR046C_ER no real function3
   YDR046C_misf_G1 -> YDR046C_misf_G2  (endoplasmic reticulum)

5712. YDR046C_ER no real function4
   YDR046C_misf_G2 -> YDR046C_misf_G3  (endoplasmic reticulum)

5713. YDR046C_GPImisfoldII
   YDR046C_misf_G3 -> YDR046C_misf_G4  (endoplasmic reticulum)

5714. YDR046C_Survaliancecplx formation of misfoled protein_Yos9p_Hrd3p_Hrd1p_Usa1p_Der1p
   YDR046C_misf_G4 -> YDR046C_misf_G5  (endoplasmic reticulum)

5715. YDR046C_cycle_accumulation
   YDR046C_misf -> YDR046C_misf2  (endoplasmic reticulum)

5716. YDR046C cycle accumulation sec acc kar2p complex
   150 H2O + 150 ATP + YDR046C_misf2 -> 150 H+ + 150 phosphate + 150 ADP + YDR046C_misfolding_acc  (endoplasmic reticulum)

5717. YDR046C ERAD sec Dsk2p Rad23p Uba1p complex
   YDR046C_misf_G6 -> YDR046C_misfolding  (cytoplasm)

5718. YDR046C_degradation_misfolding_c
   YDR046C_misfolding -> YDR046C_subunit  (cytoplasm)

5719. r_YDR046C_subunit_degradation
   785 H2O + 785 ATP + YDR046C_subunit -> 785 H+ + 785 phosphate + 29 L-glutamate + 22 L-methionine + 45 L-alanine + 13 L-glutamine + 785 ADP + 20 L-aspartate + 48 L-glycine + 25 L-arginine + 29 L-asparagine + 53 L-serine + 9 L-cysteine + 11 L-histidine + 44 L-isoleucine + 20 L-proline + 27 L-threonine + 10 L-tryptophan + 27 L-tyrosine + 52 L-leucine + 28 L-lysine + 43 L-phenylalanine + 50 L-valine  (cytoplasm)

5720. YDR046C_COPII_TransM_ERGL1B_sec_Sec12p_Sar1p_Sec23p_Sec24p_Bet1p_Bos1p_complex Pre budding complex forming for soluble proteins
   H2O + GTP + YDR046C -> H+ + phosphate + GDP + YDR046C_COP_coated  (endoplasmic reticulum)

5721. YDR046C Mature
   YDR046C -> YDR046C_mature  (Golgi)

5722. YDR058C folding into m
   YDR058C_peptide -> YDR058C_folding  (mitochondrion)

5723. YDR058C Misfolding
   YDR058C_folding -> YDR058C_misfolding  (mitochondrion)

5724. YDR058C Misfolding
   YDR058C_misfolding -> YDR058C_subunit  (mitochondrion)

5725. YDR062W ERAD misfold sec Kar2p complex
   14 H2O + 14 ATP + YDR062W -> 14 H+ + 14 phosphate + 14 ADP + YDR062W_misf  (endoplasmic reticulum)

5726. YDR062W_ERAD2B
   YDR062W_misf -> YDR062W_misf_G1  (endoplasmic reticulum)

5727. YDR062W_ER no real function3
   YDR062W_misf_G1 -> YDR062W_misf_G2  (endoplasmic reticulum)

5728. YDR062W_ER no real function4
   YDR062W_misf_G2 -> YDR062W_misf_G3  (endoplasmic reticulum)

5729. YDR062W_GPImisfoldII
   YDR062W_misf_G3 -> YDR062W_misf_G4  (endoplasmic reticulum)

5730. YDR062W sec Cue1p Ubc6p Ubc7p Hrd1p Hrd3p Der1p complex
   YDR062W_misf_G4 -> YDR062W_misf_G5  (endoplasmic reticulum)

5731. YDR062W_ERADM2_sec_Cue1p_Ubc6p_Ubc7p_Doa10p_complex
   YDR062W_misf_G4 -> YDR062W_misf_G5  (endoplasmic reticulum)

5732. YDR062W_cycle_accumulation
   YDR062W_misf -> YDR062W_misf2  (endoplasmic reticulum)

5733. YDR062W cycle accumulation sec acc kar2p complex
   140 H2O + 140 ATP + YDR062W_misf2 -> 140 H+ + 140 phosphate + 140 ADP + YDR062W_misfolding_acc  (endoplasmic reticulum)

5734. YDR062W ERAD sec Dsk2p Rad23p Uba1p complex
   YDR062W_misf_G6 -> YDR062W_misfolding  (cytoplasm)

5735. YDR062W_degradation_misfolding_c
   YDR062W_misfolding -> YDR062W_subunit  (cytoplasm)

5736. r_YDR062W_subunit_degradation
   729 H2O + 729 ATP + YDR062W_subunit -> 729 H+ + 729 phosphate + 29 L-glutamate + 15 L-methionine + 31 L-alanine + 17 L-glutamine + 729 ADP + 33 L-aspartate + 41 L-glycine + 34 L-arginine + 19 L-asparagine + 40 L-serine + 14 L-cysteine + 12 L-histidine + 39 L-isoleucine + 30 L-proline + 29 L-threonine + 4 L-tryptophan + 26 L-tyrosine + 58 L-leucine + 33 L-lysine + 24 L-phenylalanine + 34 L-valine  (cytoplasm)

5737. YDR062W_COPII_TransM_ERGL1B_sec_Sec12p_Sar1p_Sec23p_Sec24p_Bet1p_Bos1p_complex Pre budding complex forming for soluble proteins
   H2O + GTP + YDR062W -> H+ + phosphate + GDP + YDR062W_COP_coated  (endoplasmic reticulum)

5738. YDR062W Mature
   YDR062W -> YDR062W_mature  (Golgi)

5739. YDR093W ERAD misfold sec Kar2p complex
   40 H2O + 40 ATP + YDR093W -> 40 H+ + 40 phosphate + 40 ADP + YDR093W_misf  (endoplasmic reticulum)

5740. YDR093W_ERAD2B
   YDR093W_misf -> YDR093W_misf_G1  (endoplasmic reticulum)

5741. YDR093W_ER no real function3
   YDR093W_misf_G1 -> YDR093W_misf_G2  (endoplasmic reticulum)

5742. YDR093W_ER no real function4
   YDR093W_misf_G2 -> YDR093W_misf_G3  (endoplasmic reticulum)

5743. YDR093W_GPImisfoldII
   YDR093W_misf_G3 -> YDR093W_misf_G4  (endoplasmic reticulum)

5744. YDR093W_Survaliancecplx formation of misfoled protein_Yos9p_Hrd3p_Hrd1p_Usa1p_Der1p
   YDR093W_misf_G4 -> YDR093W_misf_G5  (endoplasmic reticulum)

5745. YDR093W_cycle_accumulation
   YDR093W_misf -> YDR093W_misf2  (endoplasmic reticulum)

5746. YDR093W cycle accumulation sec acc kar2p complex
   400 H2O + 400 ATP + YDR093W_misf2 -> 400 H+ + 400 phosphate + 400 ADP + YDR093W_misfolding_acc  (endoplasmic reticulum)

5747. YDR093W ERAD sec Dsk2p Rad23p Uba1p complex
   YDR093W_misf_G6 -> YDR093W_misfolding  (cytoplasm)

5748. YDR093W_degradation_misfolding_c
   YDR093W_misfolding -> YDR093W_subunit  (cytoplasm)

5749. r_YDR093W_subunit_degradation
   2095 H2O + 2095 ATP + YDR093W_subunit -> 2095 H+ + 2095 phosphate + 106 L-glutamate + 31 L-methionine + 88 L-alanine + 51 L-glutamine + 2095 ADP + 107 L-aspartate + 98 L-glycine + 95 L-arginine + 93 L-asparagine + 122 L-serine + 27 L-cysteine + 23 L-histidine + 98 L-isoleucine + 57 L-proline + 94 L-threonine + 21 L-tryptophan + 57 L-tyrosine + 153 L-leucine + 99 L-lysine + 79 L-phenylalanine + 114 L-valine  (cytoplasm)

5750. YDR093W_COPII_TransM_ERGL1B_sec_Sec12p_Sar1p_Sec23p_Sec24p_Bet1p_Bos1p_complex Pre budding complex forming for soluble proteins
   H2O + GTP + YDR093W -> H+ + phosphate + GDP + YDR093W_COP_coated  (endoplasmic reticulum)

5751. YDR093W Mature
   YDR093W -> YDR093W_mature  (Golgi)

5752. YDR098C folding into n
   YDR098C_peptide -> YDR098C_folding  (nucleus)

5753. YDR098C Misfolding
   YDR098C_folding -> YDR098C_misfolding  (nucleus)

5754. YDR098C Misfolding
   YDR098C_misfolding -> YDR098C_subunit  (nucleus)

5755. YDR105C ERAD misfold sec Kar2p complex
   12 H2O + 12 ATP + YDR105C -> 12 H+ + 12 phosphate + 12 ADP + YDR105C_misf  (endoplasmic reticulum)

5756. YDR105C_ERAD2B
   YDR105C_misf -> YDR105C_misf_G1  (endoplasmic reticulum)

5757. YDR105C_ER no real function3
   YDR105C_misf_G1 -> YDR105C_misf_G2  (endoplasmic reticulum)

5758. YDR105C_ER no real function4
   YDR105C_misf_G2 -> YDR105C_misf_G3  (endoplasmic reticulum)

5759. YDR105C_GPImisfoldII
   YDR105C_misf_G3 -> YDR105C_misf_G4  (endoplasmic reticulum)

5760. YDR105C_Survaliancecplx formation of misfoled protein_Yos9p_Hrd3p_Hrd1p_Usa1p_Der1p
   YDR105C_misf_G4 -> YDR105C_misf_G5  (endoplasmic reticulum)

5761. YDR105C_cycle_accumulation
   YDR105C_misf -> YDR105C_misf2  (endoplasmic reticulum)

5762. YDR105C cycle accumulation sec acc kar2p complex
   120 H2O + 120 ATP + YDR105C_misf2 -> 120 H+ + 120 phosphate + 120 ADP + YDR105C_misfolding_acc  (endoplasmic reticulum)

5763. YDR105C ERAD sec Dsk2p Rad23p Uba1p complex
   YDR105C_misf_G6 -> YDR105C_misfolding  (cytoplasm)

5764. YDR105C_degradation_misfolding_c
   YDR105C_misfolding -> YDR105C_subunit  (cytoplasm)

5765. r_YDR105C_subunit_degradation
   587 H2O + 587 ATP + YDR105C_subunit -> 587 H+ + 587 phosphate + 16 L-glutamate + 12 L-methionine + 33 L-alanine + 14 L-glutamine + 587 ADP + 17 L-aspartate + 28 L-glycine + 12 L-arginine + 23 L-asparagine + 43 L-serine + 12 L-cysteine + 6 L-histidine + 31 L-isoleucine + 12 L-proline + 39 L-threonine + 13 L-tryptophan + 22 L-tyrosine + 49 L-leucine + 13 L-lysine + 23 L-phenylalanine + 35 L-valine  (cytoplasm)

5766. YDR105C_COPII_TransM_ERGL1B_sec_Sec12p_Sar1p_Sec23p_Sec24p_Bet1p_Bos1p_complex Pre budding complex forming for soluble proteins
   H2O + GTP + YDR105C -> H+ + phosphate + GDP + YDR105C_COP_coated  (endoplasmic reticulum)

5767. YDR105C Mature
   YDR105C -> YDR105C_mature  (Golgi)

5768. YDR135C ERAD misfold sec Kar2p complex
   38 H2O + 38 ATP + YDR135C -> 38 H+ + 38 phosphate + 38 ADP + YDR135C_misf  (endoplasmic reticulum)

5769. YDR135C_ERAD2B
   YDR135C_misf -> YDR135C_misf_G1  (endoplasmic reticulum)

5770. YDR135C_ER no real function3
   YDR135C_misf_G1 -> YDR135C_misf_G2  (endoplasmic reticulum)

5771. YDR135C_ER no real function4
   YDR135C_misf_G2 -> YDR135C_misf_G3  (endoplasmic reticulum)

5772. YDR135C_GPImisfoldII
   YDR135C_misf_G3 -> YDR135C_misf_G4  (endoplasmic reticulum)

5773. YDR135C_Survaliancecplx formation of misfoled protein_Yos9p_Hrd3p_Hrd1p_Usa1p_Der1p
   YDR135C_misf_G4 -> YDR135C_misf_G5  (endoplasmic reticulum)

5774. YDR135C_cycle_accumulation
   YDR135C_misf -> YDR135C_misf2  (endoplasmic reticulum)

5775. YDR135C cycle accumulation sec acc kar2p complex
   380 H2O + 380 ATP + YDR135C_misf2 -> 380 H+ + 380 phosphate + 380 ADP + YDR135C_misfolding_acc  (endoplasmic reticulum)

5776. YDR135C ERAD sec Dsk2p Rad23p Uba1p complex
   YDR135C_misf_G6 -> YDR135C_misfolding  (cytoplasm)

5777. YDR135C_degradation_misfolding_c
   YDR135C_misfolding -> YDR135C_subunit  (cytoplasm)

5778. r_YDR135C_subunit_degradation
   1969 H2O + 1969 ATP + YDR135C_subunit -> 1969 H+ + 1969 phosphate + 78 L-glutamate + 35 L-methionine + 99 L-alanine + 56 L-glutamine + 1969 ADP + 65 L-aspartate + 84 L-glycine + 68 L-arginine + 86 L-asparagine + 116 L-serine + 20 L-cysteine + 29 L-histidine + 124 L-isoleucine + 44 L-proline + 86 L-threonine + 24 L-tryptophan + 53 L-tyrosine + 184 L-leucine + 88 L-lysine + 78 L-phenylalanine + 99 L-valine  (cytoplasm)

5779. YDR135C_COPII_TransM_ERGL1B_sec_Sec12p_Sar1p_Sec23p_Sec24p_Bet1p_Bos1p_complex Pre budding complex forming for soluble proteins
   H2O + GTP + YDR135C -> H+ + phosphate + GDP + YDR135C_COP_coated  (endoplasmic reticulum)

5780. YDR135C Mature
   YDR135C -> YDR135C_mature  (Golgi)

5781. YDR148C folding into m
   YDR148C_peptide -> YDR148C_folding  (mitochondrion)

5782. YDR148C Misfolding
   YDR148C_folding -> YDR148C_misfolding  (mitochondrion)

5783. YDR148C Misfolding
   YDR148C_misfolding -> YDR148C_subunit  (mitochondrion)

5784. YDR173C folding into n
   YDR173C_peptide -> YDR173C_folding  (nucleus)

5785. YDR173C Misfolding
   YDR173C_folding -> YDR173C_misfolding  (nucleus)

5786. YDR173C Misfolding
   YDR173C_misfolding -> YDR173C_subunit  (nucleus)

5787. YDR178W folding into m
   YDR178W_peptide -> YDR178W_folding  (mitochondrion)

5788. YDR178W Misfolding
   YDR178W_folding -> YDR178W_misfolding  (mitochondrion)

5789. YDR178W Misfolding
   YDR178W_misfolding -> YDR178W_subunit  (mitochondrion)

5790. YDR191W folding into n
   YDR191W_peptide -> YDR191W_folding  (nucleus)

5791. YDR191W Misfolding
   YDR191W_folding -> YDR191W_misfolding  (nucleus)

5792. YDR191W Misfolding
   YDR191W_misfolding -> YDR191W_subunit  (nucleus)

5793. YDR196C ERAD misfold sec Kar2p complex
   6 H2O + 6 ATP + YDR196C -> 6 H+ + 6 phosphate + 6 ADP + YDR196C_misf  (endoplasmic reticulum)

5794. YDR196C_ERAD2B
   YDR196C_misf -> YDR196C_misf_G1  (endoplasmic reticulum)

5795. YDR196C_ER no real function3
   YDR196C_misf_G1 -> YDR196C_misf_G2  (endoplasmic reticulum)

5796. YDR196C_ER no real function4
   YDR196C_misf_G2 -> YDR196C_misf_G3  (endoplasmic reticulum)

5797. YDR196C_GPImisfoldII
   YDR196C_misf_G3 -> YDR196C_misf_G4  (endoplasmic reticulum)

5798. YDR196C_Survaliancecplx formation of misfoled protein_Yos9p_Hrd3p_Hrd1p_Usa1p_Der1p
   YDR196C_misf_G4 -> YDR196C_misf_G5  (endoplasmic reticulum)

5799. YDR196C_cycle_accumulation
   YDR196C_misf -> YDR196C_misf2  (endoplasmic reticulum)

5800. YDR196C cycle accumulation sec acc kar2p complex
   60 H2O + 60 ATP + YDR196C_misf2 -> 60 H+ + 60 phosphate + 60 ADP + YDR196C_misfolding_acc  (endoplasmic reticulum)

5801. YDR196C ERAD sec Dsk2p Rad23p Uba1p complex
   YDR196C_misf_G6 -> YDR196C_misfolding  (cytoplasm)

5802. YDR196C_degradation_misfolding_c
   YDR196C_misfolding -> YDR196C_subunit  (cytoplasm)

5803. r_YDR196C_subunit_degradation
   313 H2O + 313 ATP + YDR196C_subunit -> 313 H+ + 313 phosphate + 16 L-glutamate + 9 L-methionine + 13 L-alanine + 11 L-glutamine + 313 ADP + 12 L-aspartate + 13 L-glycine + 14 L-arginine + 11 L-asparagine + 18 L-serine + 4 L-cysteine + 3 L-histidine + 14 L-isoleucine + 9 L-proline + 9 L-threonine + L-tryptophan + 11 L-tyrosine + 30 L-leucine + 18 L-lysine + 6 L-phenylalanine + 20 L-valine  (cytoplasm)

5804. YDR196C_s_COPII_normal_ERGL1A_sec_Sec12p_Sar1p_Sec23p_Sec24p_Erv29p_Bet1p_Bos1p_complex Pre budding complex forming for soluble proteins
   H2O + GTP + YDR196C -> H+ + phosphate + GDP + YDR196C_COP_coated  (endoplasmic reticulum)

5805. YDR196C Mature
   YDR196C -> YDR196C_mature  (Golgi)

5806. YDR196C_mature_GLER3_final demand
   YDR196C_mature -> YDR196C_folding  (endoplasmic reticulum)

5807. YDR204W folding into m
   YDR204W_peptide -> YDR204W_folding  (mitochondrion)

5808. YDR204W Misfolding
   YDR204W_folding -> YDR204W_misfolding  (mitochondrion)

5809. YDR204W Misfolding
   YDR204W_misfolding -> YDR204W_subunit  (mitochondrion)

5810. YDR208W folding into n
   YDR208W_peptide -> YDR208W_folding  (nucleus)

5811. YDR208W Misfolding
   YDR208W_folding -> YDR208W_misfolding  (nucleus)

5812. YDR208W Misfolding
   YDR208W_misfolding -> YDR208W_subunit  (nucleus)

5813. YDR231C folding into m
   YDR231C_peptide -> YDR231C_folding  (mitochondrion)

5814. YDR231C Misfolding
   YDR231C_folding -> YDR231C_misfolding  (mitochondrion)

5815. YDR231C Misfolding
   YDR231C_misfolding -> YDR231C_subunit  (mitochondrion)

5816. YDR232W folding into m
   YDR232W_peptide -> YDR232W_folding  (mitochondrion)

5817. YDR232W Misfolding
   YDR232W_folding -> YDR232W_misfolding  (mitochondrion)

5818. YDR232W Misfolding
   YDR232W_misfolding -> YDR232W_subunit  (mitochondrion)

5819. YDR234W folding into m
   YDR234W_peptide -> YDR234W_folding  (mitochondrion)

5820. YDR234W Misfolding
   YDR234W_folding -> YDR234W_misfolding  (mitochondrion)

5821. YDR234W Misfolding
   YDR234W_misfolding -> YDR234W_subunit  (mitochondrion)

5822. YDR236C folding into m
   YDR236C_peptide -> YDR236C_folding  (mitochondrion)

5823. YDR236C Misfolding
   YDR236C_folding -> YDR236C_misfolding  (mitochondrion)

5824. YDR236C Misfolding
   YDR236C_misfolding -> YDR236C_subunit  (mitochondrion)

5825. YDR256C folding into m
   YDR256C_peptide -> YDR256C_folding  (mitochondrion)

5826. YDR256C Misfolding
   YDR256C_folding -> YDR256C_misfolding  (mitochondrion)

5827. YDR256C Misfolding
   YDR256C_misfolding -> YDR256C_subunit  (mitochondrion)

5828. YDR261C_degradation_misfolding_c
   YDR261C_misfolding -> YDR261C_subunit  (cytoplasm)

5829. r_YDR261C_subunit_degradation
   702 H2O + 702 ATP + YDR261C_subunit -> 702 H+ + 702 phosphate + 27 L-glutamate + 4 L-methionine + 34 L-alanine + 22 L-glutamine + 702 ADP + 33 L-aspartate + 32 L-glycine + 12 L-arginine + 43 L-asparagine + 45 L-serine + 5 L-cysteine + 11 L-histidine + 35 L-isoleucine + 15 L-proline + 49 L-threonine + 17 L-tryptophan + 26 L-tyrosine + 53 L-leucine + 30 L-lysine + 24 L-phenylalanine + 24 L-valine  (cytoplasm)

5830. YDR261C M8 GLNG Golgi N linked glycosylation I sec Och1p complex
   15 GDP-alpha-D-mannose + YDR261C_M8 -> 15 GDP + YDR261C_M8_GNG_G1  (Golgi)

5831. YDR261C M8 GLNG Golgi N linked glycosylation II sec MPOLI complex
   135 GDP-alpha-D-mannose + YDR261C_M8_GNG_G1 -> 135 GDP + YDR261C_M8_GNG_G2  (Golgi)

5832. YDR261C M8 GLNG Golgi N linked glycosylation III sec MPoLII complex
   450 GDP-alpha-D-mannose + YDR261C_M8_GNG_G2 -> 450 GDP + YDR261C_M8_GNG_G3  (Golgi)

5833. YDR261C M8 GLNG Golgi N linked glycosylation II sec Mnn1p Mnn2p Mnn5p complex
   15 GDP-alpha-D-mannose + YDR261C_M8_GNG_G3 -> 15 GDP + YDR261C_M8_GNG_G4  (Golgi)

5834. YDR261C_M8_GNG_G4 Mature
   YDR261C_M8_GNG_G4 -> YDR261C_M8_GNG_G4_mature  (Golgi)

5835. YDR268W folding into m
   YDR268W_peptide -> YDR268W_folding  (mitochondrion)

5836. YDR268W Misfolding
   YDR268W_folding -> YDR268W_misfolding  (mitochondrion)

5837. YDR268W Misfolding
   YDR268W_misfolding -> YDR268W_subunit  (mitochondrion)

5838. YDR270W ERAD misfold sec Kar2p complex
   25 H2O + 25 ATP + YDR270W -> 25 H+ + 25 phosphate + 25 ADP + YDR270W_misf  (endoplasmic reticulum)

5839. YDR270W_ERAD2B
   YDR270W_misf -> YDR270W_misf_G1  (endoplasmic reticulum)

5840. YDR270W_ER no real function3
   YDR270W_misf_G1 -> YDR270W_misf_G2  (endoplasmic reticulum)

5841. YDR270W_ER no real function4
   YDR270W_misf_G2 -> YDR270W_misf_G3  (endoplasmic reticulum)

5842. YDR270W_GPImisfoldII
   YDR270W_misf_G3 -> YDR270W_misf_G4  (endoplasmic reticulum)

5843. YDR270W_Survaliancecplx formation of misfoled protein_Yos9p_Hrd3p_Hrd1p_Usa1p_Der1p
   YDR270W_misf_G4 -> YDR270W_misf_G5  (endoplasmic reticulum)

5844. YDR270W_cycle_accumulation
   YDR270W_misf -> YDR270W_misf2  (endoplasmic reticulum)

5845. YDR270W cycle accumulation sec acc kar2p complex
   250 H2O + 250 ATP + YDR270W_misf2 -> 250 H+ + 250 phosphate + 250 ADP + YDR270W_misfolding_acc  (endoplasmic reticulum)

5846. YDR270W ERAD sec Dsk2p Rad23p Uba1p complex
   YDR270W_misf_G6 -> YDR270W_misfolding  (cytoplasm)

5847. YDR270W_degradation_misfolding_c
   YDR270W_misfolding -> YDR270W_subunit  (cytoplasm)

5848. r_YDR270W_subunit_degradation
   1305 H2O + 1305 ATP + YDR270W_subunit -> 1305 H+ + 1305 phosphate + 62 L-glutamate + 27 L-methionine + 63 L-alanine + 22 L-glutamine + 1305 ADP + 51 L-aspartate + 69 L-glycine + 25 L-arginine + 50 L-asparagine + 82 L-serine + 28 L-cysteine + 12 L-histidine + 96 L-isoleucine + 29 L-proline + 76 L-threonine + 9 L-tryptophan + 26 L-tyrosine + 90 L-leucine + 60 L-lysine + 45 L-phenylalanine + 83 L-valine  (cytoplasm)

5849. YDR270W_COPII_TransM_ERGL1B_sec_Sec12p_Sar1p_Sec23p_Sec24p_Bet1p_Bos1p_complex Pre budding complex forming for soluble proteins
   H2O + GTP + YDR270W -> H+ + phosphate + GDP + YDR270W_COP_coated  (endoplasmic reticulum)

5850. YDR270W Mature
   YDR270W -> YDR270W_mature  (Golgi)

5851. YDR270W mature transportFromGolgiToOthercompartment
   YDR270W_mature -> YDR270W_folding  (Golgi)

5852. YDR284C ERAD misfold sec Kar2p complex
   7 H2O + 7 ATP + YDR284C -> 7 H+ + 7 phosphate + 7 ADP + YDR284C_misf  (endoplasmic reticulum)

5853. YDR284C_ERAD2B
   YDR284C_misf -> YDR284C_misf_G1  (endoplasmic reticulum)

5854. YDR284C_ER no real function3
   YDR284C_misf_G1 -> YDR284C_misf_G2  (endoplasmic reticulum)

5855. YDR284C_ER no real function4
   YDR284C_misf_G2 -> YDR284C_misf_G3  (endoplasmic reticulum)

5856. YDR284C_GPImisfoldII
   YDR284C_misf_G3 -> YDR284C_misf_G4  (endoplasmic reticulum)

5857. YDR284C_Survaliancecplx formation of misfoled protein_Yos9p_Hrd3p_Hrd1p_Usa1p_Der1p
   YDR284C_misf_G4 -> YDR284C_misf_G5  (endoplasmic reticulum)

5858. YDR284C_cycle_accumulation
   YDR284C_misf -> YDR284C_misf2  (endoplasmic reticulum)

5859. YDR284C cycle accumulation sec acc kar2p complex
   70 H2O + 70 ATP + YDR284C_misf2 -> 70 H+ + 70 phosphate + 70 ADP + YDR284C_misfolding_acc  (endoplasmic reticulum)

5860. YDR284C ERAD sec Dsk2p Rad23p Uba1p complex
   YDR284C_misf_G6 -> YDR284C_misfolding  (cytoplasm)

5861. YDR284C_degradation_misfolding_c
   YDR284C_misfolding -> YDR284C_subunit  (cytoplasm)

5862. r_YDR284C_subunit_degradation
   348 H2O + 348 ATP + YDR284C_subunit -> 348 H+ + 348 phosphate + 11 L-glutamate + 9 L-methionine + 11 L-alanine + 7 L-glutamine + 348 ADP + 16 L-aspartate + 13 L-glycine + 15 L-arginine + 8 L-asparagine + 17 L-serine + 3 L-cysteine + 9 L-histidine + 19 L-isoleucine + 18 L-proline + 17 L-threonine + 4 L-tryptophan + 12 L-tyrosine + 41 L-leucine + 5 L-lysine + 21 L-phenylalanine + 13 L-valine  (cytoplasm)

5863. YDR284C_COPII_TransM_ERGL1B_sec_Sec12p_Sar1p_Sec23p_Sec24p_Bet1p_Bos1p_complex Pre budding complex forming for soluble proteins
   H2O + GTP + YDR284C -> H+ + phosphate + GDP + YDR284C_COP_coated  (endoplasmic reticulum)

5864. YDR284C Mature
   YDR284C -> YDR284C_mature  (Golgi)

5865. YDR294C ERAD misfold sec Kar2p complex
   15 H2O + 15 ATP + YDR294C -> 15 H+ + 15 phosphate + 15 ADP + YDR294C_misf  (endoplasmic reticulum)

5866. YDR294C_ERAD2B
   YDR294C_misf -> YDR294C_misf_G1  (endoplasmic reticulum)

5867. YDR294C_ER no real function3
   YDR294C_misf_G1 -> YDR294C_misf_G2  (endoplasmic reticulum)

5868. YDR294C_ER no real function4
   YDR294C_misf_G2 -> YDR294C_misf_G3  (endoplasmic reticulum)

5869. YDR294C_GPImisfoldII
   YDR294C_misf_G3 -> YDR294C_misf_G4  (endoplasmic reticulum)

5870. YDR294C_Survaliancecplx formation of misfoled protein_Yos9p_Hrd3p_Hrd1p_Usa1p_Der1p
   YDR294C_misf_G4 -> YDR294C_misf_G5  (endoplasmic reticulum)

5871. YDR294C_cycle_accumulation
   YDR294C_misf -> YDR294C_misf2  (endoplasmic reticulum)

5872. YDR294C cycle accumulation sec acc kar2p complex
   150 H2O + 150 ATP + YDR294C_misf2 -> 150 H+ + 150 phosphate + 150 ADP + YDR294C_misfolding_acc  (endoplasmic reticulum)

5873. YDR294C ERAD sec Dsk2p Rad23p Uba1p complex
   YDR294C_misf_G6 -> YDR294C_misfolding  (cytoplasm)

5874. YDR294C_degradation_misfolding_c
   YDR294C_misfolding -> YDR294C_subunit  (cytoplasm)

5875. r_YDR294C_subunit_degradation
   765 H2O + 765 ATP + YDR294C_subunit -> 765 H+ + 765 phosphate + 29 L-glutamate + 19 L-methionine + 37 L-alanine + 15 L-glutamine + 765 ADP + 29 L-aspartate + 47 L-glycine + 21 L-arginine + 26 L-asparagine + 43 L-serine + 9 L-cysteine + 19 L-histidine + 37 L-isoleucine + 29 L-proline + 31 L-threonine + 7 L-tryptophan + 27 L-tyrosine + 59 L-leucine + 40 L-lysine + 24 L-phenylalanine + 42 L-valine  (cytoplasm)

5876. YDR294C_s_COPII_normal_ERGL1A_sec_Sec12p_Sar1p_Sec23p_Sec24p_Erv29p_Bet1p_Bos1p_complex Pre budding complex forming for soluble proteins
   H2O + GTP + YDR294C -> H+ + phosphate + GDP + YDR294C_COP_coated  (endoplasmic reticulum)

5877. YDR294C Mature
   YDR294C -> YDR294C_mature  (Golgi)

5878. YDR294C_mature_GLER3_final demand
   YDR294C_mature -> YDR294C_folding  (endoplasmic reticulum)

5879. YDR297W ERAD misfold sec Kar2p complex
   9 H2O + 9 ATP + YDR297W -> 9 H+ + 9 phosphate + 9 ADP + YDR297W_misf  (endoplasmic reticulum)

5880. YDR297W_ERAD2B
   YDR297W_misf -> YDR297W_misf_G1  (endoplasmic reticulum)

5881. YDR297W_ER no real function3
   YDR297W_misf_G1 -> YDR297W_misf_G2  (endoplasmic reticulum)

5882. YDR297W_ER no real function4
   YDR297W_misf_G2 -> YDR297W_misf_G3  (endoplasmic reticulum)

5883. YDR297W_GPImisfoldII
   YDR297W_misf_G3 -> YDR297W_misf_G4  (endoplasmic reticulum)

5884. YDR297W sec Cue1p Ubc6p Ubc7p Hrd1p Hrd3p Der1p complex
   YDR297W_misf_G4 -> YDR297W_misf_G5  (endoplasmic reticulum)

5885. YDR297W_ERADM2_sec_Cue1p_Ubc6p_Ubc7p_Doa10p_complex
   YDR297W_misf_G4 -> YDR297W_misf_G5  (endoplasmic reticulum)

5886. YDR297W_cycle_accumulation
   YDR297W_misf -> YDR297W_misf2  (endoplasmic reticulum)

5887. YDR297W cycle accumulation sec acc kar2p complex
   90 H2O + 90 ATP + YDR297W_misf2 -> 90 H+ + 90 phosphate + 90 ADP + YDR297W_misfolding_acc  (endoplasmic reticulum)

5888. YDR297W ERAD sec Dsk2p Rad23p Uba1p complex
   YDR297W_misf_G6 -> YDR297W_misfolding  (cytoplasm)

5889. YDR297W_degradation_misfolding_c
   YDR297W_misfolding -> YDR297W_subunit  (cytoplasm)

5890. r_YDR297W_subunit_degradation
   453 H2O + 453 ATP + YDR297W_subunit -> 453 H+ + 453 phosphate + 22 L-glutamate + 15 L-methionine + 30 L-alanine + 12 L-glutamine + 453 ADP + 12 L-aspartate + 17 L-glycine + 11 L-arginine + 16 L-asparagine + 10 L-serine + L-cysteine + 18 L-histidine + 20 L-isoleucine + 15 L-proline + 20 L-threonine + 6 L-tryptophan + 17 L-tyrosine + 34 L-leucine + 25 L-lysine + 31 L-phenylalanine + 18 L-valine  (cytoplasm)

5891. YDR297W_COPII_TransM_ERGL1B_sec_Sec12p_Sar1p_Sec23p_Sec24p_Bet1p_Bos1p_complex Pre budding complex forming for soluble proteins
   H2O + GTP + YDR297W -> H+ + phosphate + GDP + YDR297W_COP_coated  (endoplasmic reticulum)

5892. YDR297W Mature
   YDR297W -> YDR297W_mature  (Golgi)

5893. YDR298C folding into m
   YDR298C_peptide -> YDR298C_folding  (mitochondrion)

5894. YDR298C Misfolding
   YDR298C_folding -> YDR298C_misfolding  (mitochondrion)

5895. YDR298C Misfolding
   YDR298C_misfolding -> YDR298C_subunit  (mitochondrion)

5896. YDR302W ERAD misfold sec Kar2p complex
   6 H2O + 6 ATP + YDR302W -> 6 H+ + 6 phosphate + 6 ADP + YDR302W_misf  (endoplasmic reticulum)

5897. YDR302W_ERAD2B
   YDR302W_misf -> YDR302W_misf_G1  (endoplasmic reticulum)

5898. YDR302W_ER no real function3
   YDR302W_misf_G1 -> YDR302W_misf_G2  (endoplasmic reticulum)

5899. YDR302W_ER no real function4
   YDR302W_misf_G2 -> YDR302W_misf_G3  (endoplasmic reticulum)

5900. YDR302W_GPImisfoldII
   YDR302W_misf_G3 -> YDR302W_misf_G4  (endoplasmic reticulum)

5901. YDR302W sec Cue1p Ubc6p Ubc7p Hrd1p Hrd3p Der1p complex
   YDR302W_misf_G4 -> YDR302W_misf_G5  (endoplasmic reticulum)

5902. YDR302W_ERADM2_sec_Cue1p_Ubc6p_Ubc7p_Doa10p_complex
   YDR302W_misf_G4 -> YDR302W_misf_G5  (endoplasmic reticulum)

5903. YDR302W_cycle_accumulation
   YDR302W_misf -> YDR302W_misf2  (endoplasmic reticulum)

5904. YDR302W cycle accumulation sec acc kar2p complex
   60 H2O + 60 ATP + YDR302W_misf2 -> 60 H+ + 60 phosphate + 60 ADP + YDR302W_misfolding_acc  (endoplasmic reticulum)

5905. YDR302W ERAD sec Dsk2p Rad23p Uba1p complex
   YDR302W_misf_G6 -> YDR302W_misfolding  (cytoplasm)

5906. YDR302W_degradation_misfolding_c
   YDR302W_misfolding -> YDR302W_subunit  (cytoplasm)

5907. r_YDR302W_subunit_degradation
   284 H2O + 284 ATP + YDR302W_subunit -> 284 H+ + 284 phosphate + 2 L-glutamate + 5 L-methionine + 9 L-alanine + 4 L-glutamine + 284 ADP + 9 L-aspartate + 11 L-glycine + 6 L-arginine + 9 L-asparagine + 10 L-serine + 4 L-cysteine + 4 L-histidine + 15 L-isoleucine + 12 L-proline + 18 L-threonine + 7 L-tryptophan + 14 L-tyrosine + 28 L-leucine + 15 L-lysine + 15 L-phenylalanine + 23 L-valine  (cytoplasm)

5908. YDR302W_COPII_TransM_ERGL1B_sec_Sec12p_Sar1p_Sec23p_Sec24p_Bet1p_Bos1p_complex Pre budding complex forming for soluble proteins
   H2O + GTP + YDR302W -> H+ + phosphate + GDP + YDR302W_COP_coated  (endoplasmic reticulum)

5909. YDR302W Mature
   YDR302W -> YDR302W_mature  (Golgi)

5910. YDR315C folding into n
   YDR315C_peptide -> YDR315C_folding  (nucleus)

5911. YDR315C Misfolding
   YDR315C_folding -> YDR315C_misfolding  (nucleus)

5912. YDR315C Misfolding
   YDR315C_misfolding -> YDR315C_subunit  (nucleus)

5913. YDR322C_A folding into m
   YDR322C_A_peptide -> YDR322C_A_folding  (mitochondrion)

5914. YDR322C_A Misfolding
   YDR322C_A_folding -> YDR322C_A_misfolding  (mitochondrion)

5915. YDR322C_A Misfolding
   YDR322C_A_misfolding -> YDR322C_A_subunit  (mitochondrion)

5916. YDR342C_degradation_misfolding_c
   YDR342C_misfolding -> YDR342C_subunit  (cytoplasm)

5917. r_YDR342C_subunit_degradation
   741 H2O + 741 ATP + YDR342C_subunit -> 741 H+ + 741 phosphate + 29 L-glutamate + 21 L-methionine + 45 L-alanine + 13 L-glutamine + 741 ADP + 15 L-aspartate + 53 L-glycine + 20 L-arginine + 18 L-asparagine + 44 L-serine + 11 L-cysteine + 6 L-histidine + 47 L-isoleucine + 22 L-proline + 33 L-threonine + 13 L-tryptophan + 25 L-tyrosine + 41 L-leucine + 26 L-lysine + 35 L-phenylalanine + 54 L-valine  (cytoplasm)

5918. YDR342C M8 GLNG Golgi N linked glycosylation I sec Och1p complex
   2 GDP-alpha-D-mannose + YDR342C_M8 -> 2 GDP + YDR342C_M8_GNG_G1  (Golgi)

5919. YDR342C M8 GLNG Golgi N linked glycosylation II sec MPOLI complex
   18 GDP-alpha-D-mannose + YDR342C_M8_GNG_G1 -> 18 GDP + YDR342C_M8_GNG_G2  (Golgi)

5920. YDR342C M8 GLNG Golgi N linked glycosylation III sec MPoLII complex
   60 GDP-alpha-D-mannose + YDR342C_M8_GNG_G2 -> 60 GDP + YDR342C_M8_GNG_G3  (Golgi)

5921. YDR342C M8 GLNG Golgi N linked glycosylation II sec Mnn1p Mnn2p Mnn5p complex
   2 GDP-alpha-D-mannose + YDR342C_M8_GNG_G3 -> 2 GDP + YDR342C_M8_GNG_G4  (Golgi)

5922. YDR342C_M8_GNG_G4 Mature
   YDR342C_M8_GNG_G4 -> YDR342C_M8_GNG_G4_mature  (Golgi)

5923. YDR343C_degradation_misfolding_c
   YDR343C_misfolding -> YDR343C_subunit  (cytoplasm)

5924. r_YDR343C_subunit_degradation
   741 H2O + 741 ATP + YDR343C_subunit -> 741 H+ + 741 phosphate + 29 L-glutamate + 21 L-methionine + 46 L-alanine + 13 L-glutamine + 741 ADP + 15 L-aspartate + 53 L-glycine + 20 L-arginine + 18 L-asparagine + 44 L-serine + 11 L-cysteine + 6 L-histidine + 47 L-isoleucine + 22 L-proline + 32 L-threonine + 13 L-tryptophan + 25 L-tyrosine + 41 L-leucine + 26 L-lysine + 35 L-phenylalanine + 54 L-valine  (cytoplasm)

5925. YDR343C M8 GLNG Golgi N linked glycosylation I sec Och1p complex
   2 GDP-alpha-D-mannose + YDR343C_M8 -> 2 GDP + YDR343C_M8_GNG_G1  (Golgi)

5926. YDR343C M8 GLNG Golgi N linked glycosylation II sec MPOLI complex
   18 GDP-alpha-D-mannose + YDR343C_M8_GNG_G1 -> 18 GDP + YDR343C_M8_GNG_G2  (Golgi)

5927. YDR343C M8 GLNG Golgi N linked glycosylation III sec MPoLII complex
   60 GDP-alpha-D-mannose + YDR343C_M8_GNG_G2 -> 60 GDP + YDR343C_M8_GNG_G3  (Golgi)

5928. YDR343C M8 GLNG Golgi N linked glycosylation II sec Mnn1p Mnn2p Mnn5p complex
   2 GDP-alpha-D-mannose + YDR343C_M8_GNG_G3 -> 2 GDP + YDR343C_M8_GNG_G4  (Golgi)

5929. YDR343C_M8_GNG_G4 Mature
   YDR343C_M8_GNG_G4 -> YDR343C_M8_GNG_G4_mature  (Golgi)

5930. YDR345C_degradation_misfolding_c
   YDR345C_misfolding -> YDR345C_subunit  (cytoplasm)

5931. r_YDR345C_subunit_degradation
   737 H2O + 737 ATP + YDR345C_subunit -> 737 H+ + 737 phosphate + 22 L-glutamate + 26 L-methionine + 42 L-alanine + 18 L-glutamine + 737 ADP + 19 L-aspartate + 57 L-glycine + 17 L-arginine + 24 L-asparagine + 41 L-serine + 15 L-cysteine + 3 L-histidine + 41 L-isoleucine + 21 L-proline + 31 L-threonine + 11 L-tryptophan + 28 L-tyrosine + 36 L-leucine + 24 L-lysine + 43 L-phenylalanine + 49 L-valine  (cytoplasm)

5932. YDR345C M8 GLNG Golgi N linked glycosylation I sec Och1p complex
   2 GDP-alpha-D-mannose + YDR345C_M8 -> 2 GDP + YDR345C_M8_GNG_G1  (Golgi)

5933. YDR345C M8 GLNG Golgi N linked glycosylation II sec MPOLI complex
   18 GDP-alpha-D-mannose + YDR345C_M8_GNG_G1 -> 18 GDP + YDR345C_M8_GNG_G2  (Golgi)

5934. YDR345C M8 GLNG Golgi N linked glycosylation III sec MPoLII complex
   60 GDP-alpha-D-mannose + YDR345C_M8_GNG_G2 -> 60 GDP + YDR345C_M8_GNG_G3  (Golgi)

5935. YDR345C M8 GLNG Golgi N linked glycosylation II sec Mnn1p Mnn2p Mnn5p complex
   2 GDP-alpha-D-mannose + YDR345C_M8_GNG_G3 -> 2 GDP + YDR345C_M8_GNG_G4  (Golgi)

5936. YDR345C_M8_GNG_G4 Mature
   YDR345C_M8_GNG_G4 -> YDR345C_M8_GNG_G4_mature  (Golgi)

5937. YDR352W ERAD misfold sec Kar2p complex
   8 H2O + 8 ATP + YDR352W -> 8 H+ + 8 phosphate + 8 ADP + YDR352W_misf  (endoplasmic reticulum)

5938. YDR352W_ERAD2B
   YDR352W_misf -> YDR352W_misf_G1  (endoplasmic reticulum)

5939. YDR352W_ER no real function3
   YDR352W_misf_G1 -> YDR352W_misf_G2  (endoplasmic reticulum)

5940. YDR352W_ER no real function4
   YDR352W_misf_G2 -> YDR352W_misf_G3  (endoplasmic reticulum)

5941. YDR352W_GPImisfoldII
   YDR352W_misf_G3 -> YDR352W_misf_G4  (endoplasmic reticulum)

5942. YDR352W_Survaliancecplx formation of misfoled protein_Yos9p_Hrd3p_Hrd1p_Usa1p_Der1p
   YDR352W_misf_G4 -> YDR352W_misf_G5  (endoplasmic reticulum)

5943. YDR352W_cycle_accumulation
   YDR352W_misf -> YDR352W_misf2  (endoplasmic reticulum)

5944. YDR352W cycle accumulation sec acc kar2p complex
   80 H2O + 80 ATP + YDR352W_misf2 -> 80 H+ + 80 phosphate + 80 ADP + YDR352W_misfolding_acc  (endoplasmic reticulum)

5945. YDR352W ERAD sec Dsk2p Rad23p Uba1p complex
   YDR352W_misf_G6 -> YDR352W_misfolding  (cytoplasm)

5946. YDR352W_degradation_misfolding_c
   YDR352W_misfolding -> YDR352W_subunit  (cytoplasm)

5947. r_YDR352W_subunit_degradation
   384 H2O + 384 ATP + YDR352W_subunit -> 384 H+ + 384 phosphate + 19 L-glutamate + 3 L-methionine + 20 L-alanine + 14 L-glutamine + 384 ADP + 11 L-aspartate + 21 L-glycine + 13 L-arginine + 12 L-asparagine + 28 L-serine + 4 L-cysteine + 3 L-histidine + 22 L-isoleucine + 13 L-proline + 21 L-threonine + 2 L-tryptophan + 17 L-tyrosine + 40 L-leucine + 8 L-lysine + 15 L-phenylalanine + 11 L-valine  (cytoplasm)

5948. YDR352W_COPII_TransM_ERGL1B_sec_Sec12p_Sar1p_Sec23p_Sec24p_Bet1p_Bos1p_complex Pre budding complex forming for soluble proteins
   H2O + GTP + YDR352W -> H+ + phosphate + GDP + YDR352W_COP_coated  (endoplasmic reticulum)